Chloroalkane and chloroalkene degradation - Sporosarcina sp. Te-1
KEGG pathway spoo00625
Organism: Sporosarcina sp. Te-1 (Prokaryotes > Bacteria > Bacilli > Sporosarcina)
Derived from the reference map by orthology, which does not show that the pathway is active here.
Class: Metabolism > Xenobiotics biodegradation and metabolism

[Reactions]
- trans-3-Chloro-2-propene-1-ol => trans-3-Chloroallyl aldehyde. trans-3-Chloro-2-propene-1-ol + NAD+ <=> trans-3-Chloroallyl aldehyde + NADH + H+ (R05233, EC 1.1.1.1). Catalysed by S-(hydroxymethyl)glutathione dehydrogenase / alcohol dehydrogenase: J3U78_12625.
- cis-3-Chloro-2-propene-1-ol => cis-3-Chloroallyl aldehyde. cis-3-Chloro-2-propene-1-ol + NAD+ <=> cis-3-Chloroallyl aldehyde + NADH + H+ (R05234, EC 1.1.1.1). Catalysed by S-(hydroxymethyl)glutathione dehydrogenase / alcohol dehydrogenase: J3U78_12625.
